Pentose phosphate pathway in Homo sapiens
Subsystem of blankName (saracardoso/Metabolic_Models), a genome-scale metabolic model of Homo sapiens. It holds 29 reactions and 29 genes.

- ribose-5-phosphate <-> ribulose-5-phosphate in the endoplasmic reticulum. MAR04351 (EC 5.3.1.6), encoded by RPIA. PMID 14690456, 14988808, 15234337, 2843500. KEGG R01056; MetaNetX MNXR104084, MNXR106809.
- ribose-1-phosphate <-> ribose-5-phosphate in the cytosol. MAR04354 (EC 5.4.2.2, 5.4.2.7), encoded by PGM1 or PGM2. PMID 14953458, 3023765, 5769188, 8050998. KEGG R01057; MetaNetX MNXR103115, MNXR106810.
- ATP + ribose-5-phosphate -> AMP + H+ + PRPP in the cytosol. MAR04052 (EC 2.7.6.1), encoded by PRPS2 or PRPS1 or PRPS1L1. PMID 11101685, 7572345. KEGG R01049; MetaNetX MNXR103215, MNXR106802.
- ADP + H+ + ribose-5-phosphate <-> ATP + ribose in the cytosol. MAR04350 (EC 2.7.1.15), encoded by BABAM2 or RBKS. PMID 13295274, 17618002. KEGG R01051; MetaNetX MNXR103431, MNXR106804.
- H+ + NADH + ribose <-> NAD+ + ribitol in the cytosol. MAR04841 (EC 1.2.1.5), encoded by ALDH3B1 or ALDH3A1 or ALDH3B2 or ALDH1A3. PMID 15234337. MetaNetX MNXR105388.
- ribose-5-phosphate <-> ribulose-5-phosphate in the cytosol. MAR04352 (EC 5.3.1.6), encoded by RPIA. PMID 14690456, 14988808, 15234337, 2843500. KEGG R01056; MetaNetX MNXR104084, MNXR106809.
- 2 ribulose-5-phosphate <-> 2 D-xylulose-5-phosphate in the cytosol. Ribulose 5-Phosphate 3-Epimerase (EC 5.1.3.1), encoded by RPE. PMID 4382012, 13575411.
- D-xylulose-5-phosphate + erythrose-4-phosphate <-> fructose-6-phosphate + GAP in the cytosol. MAR04404 (EC 2.2.1.1), encoded by TKTL1 or TKTL2 or TKT. PMID 234468, 2495942, 2843500, 3089282, 5141430, 7115375, 7154948, 9924800. KEGG R01067; MetaNetX MNXR104869, MNXR106812.
- GAP + sedoheptulose-7-phosphate <-> erythrose-4-phosphate + fructose-6-phosphate in the cytosol. MAR04565 (EC 2.2.1.2), encoded by TALDO1. PMID 8549825. KEGG R08575; MetaNetX MNXR104715.
- D-xylulose-5-phosphate + ribose-5-phosphate <-> GAP + sedoheptulose-7-phosphate in the cytosol. MAR04501 (EC 2.2.1.1), encoded by TKTL1 or TKTL2 or TKT. PMID 13385248, 2495942. KEGG R01641; MetaNetX MNXR104868, MNXR107105.
- D-xylulose-5-phosphate -> ribulose-5-phosphate in the cytosol. MAR04477 (EC 5.1.3.1), encoded by RPE or RPEL1. PMID 15234337, 234468, 2843500. KEGG R01529; MetaNetX MNXR104083. Closed in the default model.
- ADP + H+ + sedoheptulose-1,7-bisphosphate -> ATP + sedoheptulose-7-phosphate in the cytosol. MAR04567 (EC 2.7.1.11), encoded by PFKP or PFKL or PFKM. PMID 4084320, 4272358. KEGG R01843; MetaNetX MNXR102510, MNXR105338. Closed in the default model.
- H+ + sedoheptulose-1,7-bisphosphate + UDP -> sedoheptulose-7-phosphate + UTP in the cytosol. MAR04568 (EC 2.7.1.11), encoded by PFKP or PFKL or PFKM. PMID 11945275. MetaNetX MNXR105339. Closed in the default model.
- 2-deoxy-D-ribose-1-phosphate -> 2-deoxy-D-ribose-5-phosphate in the cytosol. MAR04710 (EC 5.4.2.7), encoded by PGM2 or ST20. PMID 3023765. KEGG R02749; MetaNetX MNXR103116. Closed in the default model.
- 2-deoxy-D-ribose-5-phosphate -> acetaldehyde + GAP in the cytosol. MAR04398 (EC 4.1.2.4), encoded by DERA. PMID 4989681, 9226884. KEGG R01066; MetaNetX MNXR97787. Closed in the default model.
- ATP + deoxyribose -> 2-deoxy-D-ribose-5-phosphate + ADP + H+ in the cytosol. MAR08074 (EC 2.7.1.15), encoded by BABAM2 or RBKS. KEGG R02750; MetaNetX MNXR97787. Closed in the default model.
- NAD+ + D-Arabitol <-> H+ + L-xylulose + NADH in the cytosol. L-Arabinitol 4-Dehydrogenase (EC 3.1.1.4), no gene assigned. PMID 16435225.
- H2O + Glycyl-Phenylalanine -> glycine + phenylalanine in the cytosol. Hydrolysis of Glycylphenylalanine, no gene assigned. MetaNetX MNXR100357. Closed in the default model.
- glucose-6-phosphate + NADP+ -> glucono-1,5-lactone-6-phosphate + H+ + NADPH in the endoplasmic reticulum. MAR04304 (EC 1.1.1.49), encoded by G6PD. PMID 15774558, 16756494, 2753047, 4169027. KEGG R00835; MetaNetX MNXR99907.
- glucono-1,5-lactone-6-phosphate + H2O -> 6-phospho-D-gluconate + H+ in the endoplasmic reticulum. MAR04623 (EC 3.1.1.31), encoded by H6PD or PGLS. PMID 3858849, 3932573, 6852020, 971315. KEGG R02035; MetaNetX MNXR102539. Closed in the default model.
- 6-phospho-D-gluconate + NADP+ -> CO2 + NADPH + ribulose-5-phosphate in the endoplasmic reticulum. MAR04473 (EC 1.1.1.44), encoded by PGD. PMID 12398160, 1504088, 15558954, 16756494, 2753047, 3943305, 6212636, 7194116, 7225115, 7623792. Rhea 10117, 10116; KEGG R01528; MetaNetX MNXR100389. Closed in the default model.
- glucono-1,5-lactone-6-phosphate + H+ + NADH <-> glucose-6-phosphate + NAD+ in the endoplasmic reticulum. MAR08653 (EC 3.1.1.31), encoded by H6PD or PGLS. KEGG R10520; MetaNetX MNXR99907.
- glucono-1,5-lactone-6-phosphate + H+ + NADPH <-> glucose-6-phosphate + NADP+ in the cytosol. MAR04306 (EC 1.1.1.49), encoded by G6PD. PMID 15774558, 16756494, 2753047, 4169027. KEGG R00835; MetaNetX MNXR99907.
- 3 glucose-6-phosphate + 3 NADP+ -> 3 glucono-1,5-lactone-6-phosphate + 3 H+ + 3 NADPH in the cytosol. Glucose 6-Phosphate Dehydrogenase, encoded by G6PD. PMID 4382012, 13575411.
- glucono-1,5-lactone-6-phosphate + H2O -> 6-phospho-D-gluconate + H+ in the cytosol. MAR04625 (EC 3.1.1.31), encoded by H6PD or PGLS. PMID 3858849, 3932573, 6852020, 971315. KEGG R02035; MetaNetX MNXR102539. Closed in the default model.
- 6-phospho-D-gluconate + NADP+ -> CO2 + NADPH + ribulose-5-phosphate in the cytosol. MAR04474 (EC 1.1.1.44), encoded by PGD. PMID 12398160, 1504088, 15558954, 16756494, 2753047, 3943305, 6212636, 7194116, 7225115, 7623792. Rhea 10117, 10116; KEGG R01528; MetaNetX MNXR100389. Closed in the default model.
- 6-phospho-D-gluconate + ADP + H+ <-> ATP + D-gluconic acid in the cytosol. MAR04476 (EC 2.3.1.57), encoded by SAT1 or SAT2. PMID 10978316. KEGG R01737; MetaNetX MNXR100390.
- 3 6-phospho-D-gluconate + 3 NADP+ -> 3 CO2 + 3 NADPH + 3 ribulose-5-phosphate in the cytosol. Phosphogluconate Dehydrogenase (EC 1.1.1.44), encoded by PGD. PMID 4382012, 13575411. Closed in the default model.
- 3 glucono-1,5-lactone-6-phosphate + 3 H2O -> 3 6-phospho-D-gluconate + 3 H+ in the cytosol. 6-Phosphogluconolactonase (EC 3.1.1.31), encoded by PGLS. PMID 4382012, 13575411.